One subsystem of Path2Models BMID000000142438, a genome-scale metabolic model of Streptococcus intermedius (strain JTH08): 10 reactions and 18 genes.
The model assigns no subsystems; reactions are grouped by the KEGG pathway of their KEGG reaction, so a group may be only a fragment of its pathway. Arrows are two-way because the pipeline did not curate directions.

1. acetyl-CoA:phosphate acetyltransferase, EC 2.3.1.8
   CoA + acetyl phosphate(2-) <=> acetyl-CoA(4-) + phosphate  (intracellular)
   Genes: SCIM_1030

2. Acetyl-CoA:carbon-dioxide ligase (ADP-forming), EC 6.4.1.2
   H(+) + malonyl-CoA(5-) + ADP + phosphate <=> acetyl-CoA(4-) + ATP + bicarbonate  (intracellular)
   Genes: SCIM_0278 or SCIM_0280 or SCIM_0281 or SCIM_0282

3. pyruvate:ferredoxin 2-oxidoreductase (CoA-acetylating), EC 1.2.7.-, 1.2.7.1
   H(+) + CO(2) + reduced ferredoxin + acetyl-CoA(4-) <=> CoA + oxidized ferredoxin + pyruvate  (intracellular)
   Genes: SCIM_0189 or SCIM_0562 or SCIM_0634 or SCIM_0646

4. ATP:pyruvate,phosphate phosphotransferase, EC 2.7.9.1
   pyruvate + ATP + phosphate <=> H(+) + diphosphate(3-) + AMP + phosphoenolpyruvate  (intracellular)
   Genes: SCIM_0685

5. phosphate:oxaloacetate carboxy-lyase (adding phosphate;phosphoenolpyruvate-forming), EC 4.1.1.31
   H(+) + oxaloacetate + phosphate <=> CO(2) + H2O + phosphoenolpyruvate  (intracellular)
   Genes: SCIM_0601 or SCIM_0418

6. ATP:pyruvate,water phosphotransferase, EC 2.7.9.2
   H2O + pyruvate + ATP <=> 2 H(+) + AMP + phosphoenolpyruvate + phosphate  (intracellular)
   Genes: SCIM_1063

7. ATP:acetate phosphotransferase, EC 2.7.2.1, 2.7.2.15
   acetyl phosphate(2-) + ADP <=> acetate + ATP  (intracellular)
   Genes: SCIM_1488

8. 5,10-methylenetetrahydrofolate:NADP+ oxidoreductase, EC 1.5.1.5
   (6R)-5,10-methylenetetrahydrofolate + NADP(+) <=> (6R)-5,10-methenyltetrahydrofolate + NADPH  (intracellular)
   Genes: SCIM_1187

9. 5,10-Methenyltetrahydrofolate 5-hydrolase (decyclizing), EC 3.5.4.9, 6.3.4.3
   H2O + (6R)-5,10-methenyltetrahydrofolate <=> H(+) + 10-formyltetrahydrofolate(2-)  (intracellular)
   Genes: SCIM_1187

10. Formate:tetrahydrofolate ligase (ADP-forming), EC 3.5.4.9, 6.3.4.3
   ATP + formate + (6S)-5,6,7,8-tetrahydrofolate <=> 10-formyltetrahydrofolate(2-) + ADP + phosphate  (intracellular)
   Genes: SCIM_1023 or SCIM_0026 or SCIM_0028

Subsystem: Carbon fixation pathways in prokaryotes